Pathway: Biotin metabolism - Bacillus subtilis PY79
KEGG pathway bsp00780
Organism: Bacillus subtilis PY79 (Prokaryotes > Bacteria > Bacilli > Bacillus)
Derived from the reference map by orthology, which does not show that the pathway is active here.
Only part of this genome's gene assignments is listed here.
Class: Metabolism > Metabolism of cofactors and vitamins

[Biotin biosynthesis, pimeloyl-ACP/CoA => biotin (module M00123, complete in this genome)]
Step 1: Pimeloyl-[acyl-carrier protein] => 8-Amino-7-oxononanoate. Pimeloyl-[acyl-carrier protein] + L-Alanine <=> 8-Amino-7-oxononanoate + Acyl-carrier protein + CO2 (R10124, EC 2.3.1.47). Catalysed by 8-amino-7-oxononanoate synthase: U712_15000.
Step 2: New starting compound: Pimeloyl-CoA => 8-Amino-7-oxononanoate. Pimeloyl-CoA + L-Alanine <=> 8-Amino-7-oxononanoate + CoA + CO2 (R03210, EC 2.3.1.47). Catalysed by 8-amino-7-oxononanoate synthase: U712_15000.
Step 3: 8-Amino-7-oxononanoate => 7,8-Diaminononanoate. Reaction R03231.
  Alternative to step 3: 8-Amino-7-oxononanoate => 7,8-Diaminononanoate. L-Lysine + 8-Amino-7-oxononanoate <=> L-2-Aminoadipate 6-semialdehyde + 7,8-Diaminononanoate (R10699, EC 2.6.1.105). Catalysed by lysine---8-amino-7-oxononanoate aminotransferase: U712_15005.
Step 4: 7,8-Diaminononanoate => Dethiobiotin. ATP + 7,8-Diaminononanoate + CO2 <=> ADP + Orthophosphate + Dethiobiotin (R03182, EC 6.3.3.3). Catalysed by dethiobiotin synthetase: U712_14995.
Step 5: Dethiobiotin => Biotin. Dethiobiotin + Sulfur donor + 2 S-Adenosyl-L-methionine + 2 e- + 2 H+ <=> Biotin + 2 L-Methionine + 2 5'-Deoxyadenosine (R01078, EC 2.8.1.6). Catalysed by biotin synthase: U712_14990.

[Pimeloyl-ACP biosynthesis, BioC-BioH pathway, malonyl-ACP => pimeloyl-ACP (module M00572, partly present)]
Step 1: Malonyl-[acyl-carrier protein] => Malonyl-[acp] methyl ester. Reaction R09543.
Step 2: Malonyl-[acp] methyl ester => 3-Ketoglutaryl-[acp] methyl ester. Malonyl-[acp] methyl ester + Malonyl-[acyl-carrier protein] <=> 3-Ketoglutaryl-[acp] methyl ester + CO2 + Acyl-carrier protein (R10115, EC 2.3.1.179). Catalysed by 3-oxoacyl-[acyl-carrier-protein] synthase II: U712_05825.
Step 3: 3-Ketoglutaryl-[acp] methyl ester => 3-Hydroxyglutaryl-[acp] methyl ester. 3-Ketoglutaryl-[acp] methyl ester + NADPH + H+ <=> 3-Hydroxyglutaryl-[acp] methyl ester + NADP+ (R10116, EC 1.1.1.100). Catalysed by 3-oxoacyl-[acyl-carrier protein] reductase: U712_06200, U712_08365, U712_08850, U712_14590, U712_16815.
Step 4: 3-Hydroxyglutaryl-[acp] methyl ester => Enoylglutaryl-[acp] methyl ester. 3-Hydroxyglutaryl-[acp] methyl ester <=> Enoylglutaryl-[acp] methyl ester + H2O (R10117, EC 4.2.1.59). Catalysed by 3-hydroxyacyl-[acyl-carrier-protein] dehydratase: U712_18275.
Step 5: Enoylglutaryl-[acp] methyl ester => Glutaryl-[acp] methyl ester. Enoylglutaryl-[acp] methyl ester + NADPH + H+ <=> Glutaryl-[acp] methyl ester + NADP+ (R10118, EC 1.3.1.10). Catalysed by enoyl-[acyl-carrier protein] reductase I: U712_06030.
Step 6: Glutaryl-[acp] methyl ester => 3-Ketopimeloyl-[acp] methyl ester. Glutaryl-[acp] methyl ester + Malonyl-[acyl-carrier protein] <=> 3-Ketopimeloyl-[acp] methyl ester + CO2 + Acyl-carrier protein (R10119, EC 2.3.1.179). Catalysed by 3-oxoacyl-[acyl-carrier-protein] synthase II: U712_05825.
Step 7: 3-Ketopimeloyl-[acp] methyl ester => 3-Hydroxypimeloyl-[acp] methyl ester. 3-Ketopimeloyl-[acp] methyl ester + NADPH + H+ <=> 3-Hydroxypimeloyl-[acp] methyl ester + NADP+ (R10120, EC 1.1.1.100). Catalysed by 3-oxoacyl-[acyl-carrier protein] reductase: U712_06200, U712_08365, U712_08850, U712_14590, U712_16815.
Step 8: 3-Hydroxypimeloyl-[acp] methyl ester => Enoylpimeloyl-[acp] methyl ester. 3-Hydroxypimeloyl-[acp] methyl ester <=> Enoylpimeloyl-[acp] methyl ester + H2O (R10121, EC 4.2.1.59). Catalysed by 3-hydroxyacyl-[acyl-carrier-protein] dehydratase: U712_18275.
Step 9: Enoylpimeloyl-[acp] methyl ester => Pimeloyl-[acyl-carrier protein] methyl ester. Enoylpimeloyl-[acp] methyl ester + NADPH + H+ <=> Pimeloyl-[acyl-carrier protein] methyl ester + NADP+ (R10122, EC 1.3.1.10). Catalysed by enoyl-[acyl-carrier protein] reductase I: U712_06030.
Step 10: Pimeloyl-[acyl-carrier protein] methyl ester => Pimeloyl-[acyl-carrier protein]. Reaction R09725.

[Further reactions]
  Pimelate => Pimeloyl-CoA. ATP + Pimelate + CoA <=> AMP + Diphosphate + Pimeloyl-CoA (R03209, EC 6.2.1.14). Catalysed by 6-carboxyhexanoate--CoA ligase: U712_15010.
  Long-chain acyl-[acyl-carrier protein] => Pimeloyl-[acyl-carrier protein]. Long-chain acyl-[acyl-carrier protein] + 2 Reduced flavodoxin + 3 Oxygen <=> Pimeloyl-[acyl-carrier protein] + n-Alkanal + 2 Oxidized flavodoxin + 3 H2O (R10123, EC 1.14.14.46). Catalysed by pimeloyl-[acyl-carrier protein] synthase: U712_14985.
  8-Amino-7-(carboxyamino)nonanoate => Dethiobiotin. 8-Amino-7-(carboxyamino)nonanoate + ATP <=> Dethiobiotin + ADP + Orthophosphate (R12934, EC 6.3.3.3). Catalysed by dethiobiotin synthetase: U712_14995.
  Biotin => Biotinyl-5'-AMP. ATP + Biotin <=> Diphosphate + Biotinyl-5'-AMP (R01074, EC 6.3.4.15). Catalysed by BirA family transcriptional regulator, biotin operon repressor / biotin---[acetyl-CoA-carboxylase] ligase: U712_10870.
  Biotinyl-5'-AMP => Holo-[carboxylase]. Biotinyl-5'-AMP + Apo-[carboxylase] <=> AMP + Holo-[carboxylase] (R05145, EC 6.3.4.15). Catalysed by BirA family transcriptional regulator, biotin operon repressor / biotin---[acetyl-CoA-carboxylase] ligase: U712_10870.

[Modules complete in this genome]
  Biotin biosynthesis, pimeloyl-ACP/CoA => biotin (M00123)
  Biotin biosynthesis, BioI pathway, long-chain-acyl-ACP => pimeloyl-ACP => biotin (M00573)
  Biotin biosynthesis, BioW pathway, pimelate => pimeloyl-CoA => biotin (M00577)
